Cardiolipin Biosynthesis CL(22:5(4Z,7Z,10Z,13Z,16Z)/18:4(6Z,9Z,12Z,15Z)/16:0/18:4(6Z,9Z,12Z,15Z)) (SMP0244654)

Organism: Homo sapiens
Category: Metabolite Pathway / Metabolic

Description:
Cardiolipin (CL) is an important component of the inner mitochondrial membrane where it constitutes about 20% of the total lipid composition. It is essential for the optimal function of numerous enzymes that are involved in mitochondrial energy metabolism (Wikipedia). Cardiolipin biosynthesis occurs mainly in the mitochondria, but there also exists an alternative synthesis route for CDP-diacylglycerol that takes place in the endoplasmic reticulum. This second route may supplement this pathway. All membrane-localized enzymes are coloured dark green in the image. First, dihydroxyacetone phosphate (or glycerone phosphate) from glycolysis is used by the cytosolic enzyme glycerol-3-phosphate dehydrogenase [NAD(+)] to synthesize sn-glycerol 3-phosphate. Second, the mitochondrial outer membrane enzyme glycerol-3-phosphate acyltransferase esterifies an acyl-group to the sn-1 position of sn-glycerol 3-phosphate to form 1-acyl-sn-glycerol 3-phosphate (lysophosphatidic acid or LPA). Third, the enzyme 1-acyl-sn-glycerol-3-phosphate acyltransferase converts LPA into phosphatidic acid (PA or 1,2-diacyl-sn-glycerol 3-phosphate) by esterifying an acyl-group to the sn-2 position of the glycerol backbone. PA is then transferred to the inner mitochondrial membrane to continue cardiolipin synthesis. Fourth, magnesium-dependent phosphatidate cytidylyltransferase catalyzes the conversion of PA into CDP-diacylglycerol. Fifth, CDP-diacylglycerol--glycerol-3-phosphate 3-phosphatidyltransferase synthesizes phosphatidylglycerophosphate (PGP). Sixth, phosphatidylglycerophosphatase and protein-tyrosine phosphatase dephosphorylates PGP to form phosphatidylglycerol (PG). Last, cardiolipin synthase catalyzes the synthesis of cardiolipin by transferring a phosphatidyl group from a second CDP-diacylglycerol to PG. It requires a divalent metal cation cofactor.

Reactions among these elements:
1. Dihydroxyacetone phosphate + NADH => Glycerol 3-phosphate + NAD; enzyme: Glycerol-3-phosphate dehydrogenase [NAD(+)], cytoplasmic (GPD1)
2. Osbondoyl-CoA + Glycerol 3-phosphate => Coenzyme A + LysoPA(22:5(4Z,7Z,10Z,13Z,16Z)/0:0); enzyme: Glycerol-3-phosphate acyltransferase (GPAM)

Proteins:
Glycerol-3-phosphate dehydrogenase [NAD(+)], cytoplasmic (GPD1, P21695); 1-Acyl-sn-glycerol-3-phosphate acyltransferase epsilon (AGPAT5, Q9NUQ2); Phosphatidate cytidylyltransferase 2 (CDS2, O95674); CDP-diacylglycerol--glycerol-3-phosphate 3-phosphatidyltransferase, mitochondrial (PGS1, Q32NB8); Phosphatidylglycerophosphatase and protein-tyrosine phosphatase 1 (PTPMT1, Q8WUK0); Cardiolipin synthase (CRLS1, Q9UJA2); Glycerol-3-phosphate acyltransferase

Genes in the diagram:
GPAM

Metabolites:
Coenzyme A; Cytidine monophosphate; Cytidine triphosphate; Dihydroxyacetone phosphate; Glycerol 3-phosphate; Hydrogen Ion; LysoPA(22:5(4Z,7Z,10Z,13Z,16Z)/0:0); NAD; NADH; Osbondoyl-CoA; PA(22:5(4Z,7Z,10Z,13Z,16Z)/18:4(6Z,9Z,12Z,15Z)); PG(16:0/16:0); Phosphate; Pyrophosphate; Stearidonoyl-CoA; Water

References:
PMID 16678169, PMID 21173190, PMID 22409430, PMID 18238778, PMID 16460752, PMID 24549054, PMID 7772607, PMID 14702039, PMID 17974005